Nitrogen cycle - Burkholderia arboris
KEGG pathway bari01310
Organism: Burkholderia arboris (Prokaryotes > Bacteria > Betaproteobacteria > Burkholderia)
Projected from a reference pathway through KEGG orthologs, so not all of it need apply to this organism.
Class: Pathway map

Dissimilatory nitrate reduction, nitrate => ammonia (module M00530, complete in this genome):
1) Nitrate => Nitrite. Nitrite + Acceptor + H2O <=> Nitrate + Reduced acceptor (R00798, EC 1.7.99.-). Catalysed by nitrate reductase / nitrite oxidoreductase, alpha subunit: NLX30_38670; nitrate reductase / nitrite oxidoreductase, beta subunit: narH (NLX30_38665); nitrate reductase gamma subunit: narI (NLX30_38655). Alternatively: Nitrate + Hydroquinone <=> Nitrite + Quinone + H2O (R09497, EC 1.7.5.1). Catalysed by nitrate reductase / nitrite oxidoreductase, alpha subunit: NLX30_38670; nitrate reductase / nitrite oxidoreductase, beta subunit: narH; nitrate reductase gamma subunit: narI.
2) Nitrite => Ammonia. Ammonia + 3 NAD+ + 2 H2O <=> Nitrite + 3 NADH + 3 H+ (R00787, EC 1.7.1.15). Catalysed by nitrite reductase (NADH) large subunit: nirB (NLX30_29710); nitrite reductase (NADH) small subunit: nirD (NLX30_29715).

Modules complete in this genome:
- Dissimilatory nitrate reduction, nitrate => ammonia (M00530)
